One subsystem of CD196HemeSink (qBioTurin/EpiCell_CDifficile), a genome-scale metabolic model of Clostridioides difficile CD196: 21 reactions and 24 genes.

1. aspartate kinase, irreversible
   ATP + L-aspartate(1-) -> ADP + 4-Phospho-L-aspartate  (cytosol)
   Genes: 645462.11.peg.1244 or 645462.11.peg.2037

2. aspartate-semialdehyde dehydrogenase, EC 1.2.1.11
   NADP+ + phosphate + L-Aspartate 4-semialdehyde <-> H+ + NADPH + 4-Phospho-L-aspartate  (cytosol)
   Genes: 645462.11.peg.3234

3. homoserine dehydrogenase (NADH)
   NAD+ + L-homoserine <-> H+ + NADH + L-Aspartate 4-semialdehyde  (cytosol)
   Genes: 645462.11.peg.1075 or 645462.11.peg.1591 or 645462.11.peg.2404

4. homoserine dehydrogenase (NADPH), EC 1.1.1.3
   NADP+ + L-homoserine <-> H+ + NADPH + L-Aspartate 4-semialdehyde  (cytosol)
   Genes: 645462.11.peg.1075 or 645462.11.peg.1591 or 645462.11.peg.2404

5. homoserine kinase, EC 2.7.1.39
   ATP + L-homoserine -> H+ + ADP + O-phosphonato-L-homoserine(2-)  (cytosol)
   Genes: 645462.11.peg.2106 or 645462.11.peg.3572

6. threonine synthase, EC 4.2.3.1
   H2O + O-phosphonato-L-homoserine(2-) -> phosphate + L-threonine  (cytosol)
   Genes: 645462.11.peg.2105

7. Threonine Aldolase
   L-threonine <-> Glycine + acetaldehyde  (cytosol)
   Genes: 645462.11.peg.2586

8. glycine-cleavage complex, EC 1.4.4.2
   H+ + Glycine + Lipoylprotein -> CO2 + S-Aminomethyldihydrolipoylprotein  (cytosol)
   Genes: 645462.11.peg.1672 or 645462.11.peg.1673

9. glycine cleavage complex, EC 2.1.2.10
   5,6,7,8-Tetrahydrofolate + S-Aminomethyldihydrolipoylprotein -> Ammonium + Dihydrolipolprotein + 5,10-Methylenetetrahydrofolate  (cytosol)
   Genes: 645462.11.peg.718

10. glycine-cleavage complex, EC 1.8.1.4
   NAD+ + Dihydrolipolprotein -> H+ + NADH + Lipoylprotein  (cytosol)
   Genes: 645462.11.peg.712 or (645462.11.peg.718 and 645462.11.peg.1672 and 645462.11.peg.1673) or 645462.11.peg.718

11. glycine hydroxymethyltransferase, reversible, EC 2.1.2.1
   5,6,7,8-Tetrahydrofolate + L-serine <-> H2O + Glycine + 5,10-Methylenetetrahydrofolate  (cytosol)
   Genes: 645462.11.peg.2724 or 645462.11.peg.2841

12. L-threonine dehydrogenase, EC 1.1.1.103
   NAD+ + L-threonine -> H+ + NADH + L-2-amino-3-oxobutanoic acid  (cytosol)
   Genes: 645462.11.peg.1821

13. L-2-amino-3-oxobutanoate decarboxylation (spontaneous), EC 1.1.1.381
   H+ + L-2-amino-3-oxobutanoic acid -> CO2 + ammonioacetone  (cytosol)

14. aminopropanol dehydrogenase
   H+ + NADH + ammonioacetone -> NAD+ + 1-Aminopropan-2-ol  (cytosol)

15. L-threonine deaminase, EC 4.3.1.19
   L-threonine -> 2-Oxobutanoate + Ammonium  (cytosol)
   Genes: 645462.11.peg.2511

16. 2-Oxobutanoate dehydrogenase, cytosolic
   NAD+ + CoA + 2-Oxobutanoate -> NADH + CO2 + Propanoyl-CoA  (cytosol)

17. 3-Phospho-D-glycerateNAD+ 2-oxidoreductase
   NAD+ + 3-Phospho-D-glycerate <-> H+ + NADH + 3-phosphonatooxypyruvate(3-)  (cytosol)
   Genes: 645462.11.peg.3325 or 645462.11.peg.916

18. phosphoserine transaminase, EC 2.6.1.52
   L-glutamate(1-) + 3-phosphonatooxypyruvate(3-) -> 2-Oxoglutarate + O-Phospho-L-serine  (cytosol)
   Genes: 645462.11.peg.2525

19. phosphoserine phosphatase (L-serine), EC 3.1.3.3
   H2O + O-Phospho-L-serine -> phosphate + L-serine  (cytosol)
   Genes: 645462.11.peg.339 or 645462.11.peg.904

20. serine-pyruvate aminotransferase, EC 2.6.1.51
   pyruvate + L-serine <-> L-alanine + 3-hydroxypyruvate  (cytosol)
   Genes: 645462.11.peg.915

21. Hydroxypyruvate reductase (L-serine)
   H+ + NADH + Ammonium + 3-hydroxypyruvate -> NAD+ + H2O + L-serine  (cytosol)

Subsystem: Glycine, serine, alanine and threonine metabolism